# Valine, leucine and isoleucine degradation - Lysinibacillus sp. SGAir0095
KEGG pathway lyg00280
Organism: Lysinibacillus sp. SGAir0095 (Prokaryotes > Bacteria > Bacilli > Lysinibacillus)
Derived from the reference map by orthology, which does not show that the pathway is active here.
Class: Metabolism > Amino acid metabolism

Leucine degradation, leucine => acetoacetate + acetyl-CoA (module M00036, partly present)
(1) L-Leucine <=> 4-Methyl-2-oxopentanoate. L-Leucine + 2-Oxoglutarate <=> 4-Methyl-2-oxopentanoate + L-Glutamate (R01090, EC 2.6.1.42). Catalysed by branched-chain amino acid aminotransferase: C1N55_11325.
(2) 4-Methyl-2-oxopentanoate + Enzyme N6-(lipoyl)lysine => [Dihydrolipoyllysine-residue (2-methylpropanoyl)transferase] S-(3-methylbutanoyl)dihydrolipoyllysine. 4-Methyl-2-oxopentanoate + Thiamin diphosphate <=> 3-Methyl-1-hydroxybutyl-ThPP + CO2 (R07601, EC 1.2.4.4). Catalysed by 2-oxoisovalerate dehydrogenase E1 component subunit alpha: C1N55_11710; 2-oxoisovalerate dehydrogenase E1 component subunit beta: C1N55_11705. Then: 3-Methyl-1-hydroxybutyl-ThPP + Enzyme N6-(lipoyl)lysine <=> [Dihydrolipoyllysine-residue (2-methylpropanoyl)transferase] S-(3-methylbutanoyl)dihydrolipoyllysine + Thiamin diphosphate (R07602, EC 1.2.4.4). Catalysed by 2-oxoisovalerate dehydrogenase E1 component subunit alpha: C1N55_11710; 2-oxoisovalerate dehydrogenase E1 component subunit beta: C1N55_11705.
(3) [Dihydrolipoyllysine-residue (2-methylpropanoyl)transferase] S-(3-methylbutanoyl)dihydrolipoyllysine => 3-Methylbutanoyl-CoA + Enzyme N6-(dihydrolipoyl)lysine. 3-Methylbutanoyl-CoA + Enzyme N6-(dihydrolipoyl)lysine <=> CoA + [Dihydrolipoyllysine-residue (2-methylpropanoyl)transferase] S-(3-methylbutanoyl)dihydrolipoyllysine (R04097, EC 2.3.1.168). Catalysed by 2-oxoisovalerate dehydrogenase E2 component (dihydrolipoyl transacylase): C1N55_11700.
(4) Enzyme N6-(dihydrolipoyl)lysine => Enzyme N6-(lipoyl)lysine. Enzyme N6-(dihydrolipoyl)lysine + NAD+ <=> Enzyme N6-(lipoyl)lysine + NADH + H+ (R07618, EC 1.8.1.4). Catalysed by dihydrolipoyl dehydrogenase: lpdA (C1N55_05480), lpdA (C1N55_11715).
(5) From the product of step 3: 3-Methylbutanoyl-CoA => 3-Methylcrotonyl-CoA. 3-Methylbutanoyl-CoA + FAD <=> 3-Methylcrotonyl-CoA + FADH2 (R04095, EC 1.3.8.7). Catalysed by acyl-CoA dehydrogenase: C1N55_02180, C1N55_17375.
(6) 3-Methylcrotonyl-CoA => 3-Methylglutaconyl-CoA. Reaction R04138. No gene is listed for this step.
(7) 3-Methylglutaconyl-CoA <=> (S)-3-Hydroxy-3-methylglutaryl-CoA. Reaction R02085. No gene is listed for this step.
(8) (S)-3-Hydroxy-3-methylglutaryl-CoA => Acetoacetate. (S)-3-Hydroxy-3-methylglutaryl-CoA <=> Acetyl-CoA + Acetoacetate (R01360, EC 4.1.3.4). Catalysed by hydroxymethylglutaryl-CoA lyase: C1N55_16365.

Propanoyl-CoA metabolism, propanoyl-CoA => succinyl-CoA (module M00741, partly present)
(1) Propanoyl-CoA => (S)-Methylmalonyl-CoA. ATP + Propanoyl-CoA + HCO3- <=> ADP + Orthophosphate + (S)-Methylmalonyl-CoA (R01859, EC 6.4.1.3). Catalysed by propionyl-CoA carboxylase beta subunit: C1N55_11665.
(2) (S)-Methylmalonyl-CoA <=> (R)-Methylmalonyl-CoA. (R)-Methylmalonyl-CoA <=> (S)-Methylmalonyl-CoA (R02765, EC 5.1.99.1). Catalysed by methylmalonyl-CoA/ethylmalonyl-CoA epimerase: mce (C1N55_11670).
(3) (R)-Methylmalonyl-CoA <=> Succinyl-CoA (R00833, EC 5.4.99.2). Catalysed by methylmalonyl-CoA mutase: C1N55_11690, C1N55_11695.

Further reactions
* L-Leucine <=> 4-Methyl-2-oxopentanoate. L-Leucine + H2O + NAD+ <=> 4-Methyl-2-oxopentanoate + Ammonia + NADH + H+ (R01088, EC 1.4.1.9). Catalysed by leucine dehydrogenase: C1N55_11720.
* 3-Methyl-2-oxobutanoic acid + Thiamin diphosphate => 2-Methyl-1-hydroxypropyl-ThPP. 3-Methyl-2-oxobutanoic acid + Thiamin diphosphate <=> 2-Methyl-1-hydroxypropyl-ThPP + CO2 (R07599, EC 1.2.4.4). Catalysed by 2-oxoisovalerate dehydrogenase E1 component subunit alpha: C1N55_11710; 2-oxoisovalerate dehydrogenase E1 component subunit beta: C1N55_11705.
* 2-Methyl-1-hydroxypropyl-ThPP + Enzyme N6-(lipoyl)lysine <=> [Dihydrolipoyllysine-residue (2-methylpropanoyl)transferase] S-(2-methylpropanoyl)dihydrolipoyllysine + Thiamin diphosphate (R07600, EC 1.2.4.4). Catalysed by 2-oxoisovalerate dehydrogenase E1 component subunit alpha: C1N55_11710; 2-oxoisovalerate dehydrogenase E1 component subunit beta: C1N55_11705.
* (S)-3-Methyl-2-oxopentanoic acid + Thiamin diphosphate => 2-Methyl-1-hydroxybutyl-ThPP. (S)-3-Methyl-2-oxopentanoic acid + Thiamin diphosphate <=> 2-Methyl-1-hydroxybutyl-ThPP + CO2 (R07603, EC 1.2.4.4). Catalysed by 2-oxoisovalerate dehydrogenase E1 component subunit alpha: C1N55_11710; 2-oxoisovalerate dehydrogenase E1 component subunit beta: C1N55_11705.
* Enzyme N6-(lipoyl)lysine + 2-Methyl-1-hydroxybutyl-ThPP => [Dihydrolipoyllysine-residue (2-methylpropanoyl)transferase] S-(2-methylbutanoyl)dihydrolipoyllysine + Thiamin diphosphate. 2-Methyl-1-hydroxybutyl-ThPP + Enzyme N6-(lipoyl)lysine <=> [Dihydrolipoyllysine-residue (2-methylpropanoyl)transferase] S-(2-methylbutanoyl)dihydrolipoyllysine + Thiamin diphosphate (R07604, EC 1.2.4.4). Catalysed by 2-oxoisovalerate dehydrogenase E1 component subunit alpha: C1N55_11710; 2-oxoisovalerate dehydrogenase E1 component subunit beta: C1N55_11705.
* [Dihydrolipoyllysine-residue (2-methylpropanoyl)transferase] S-(2-methylbutanoyl)dihydrolipoyllysine => (S)-2-Methylbutanoyl-CoA + Enzyme N6-(dihydrolipoyl)lysine. (S)-2-Methylbutanoyl-CoA + Enzyme N6-(dihydrolipoyl)lysine <=> CoA + [Dihydrolipoyllysine-residue (2-methylpropanoyl)transferase] S-(2-methylbutanoyl)dihydrolipoyllysine (R03174, EC 2.3.1.168). Catalysed by 2-oxoisovalerate dehydrogenase E2 component (dihydrolipoyl transacylase): C1N55_11700.
* (S)-2-Methylbutanoyl-CoA => 2-Methylbut-2-enoyl-CoA. (S)-2-Methylbutanoyl-CoA + Acceptor <=> 2-Methylbut-2-enoyl-CoA + Reduced acceptor (R03172, EC 1.3.8.1, 1.3.8.7). Catalysed by butyryl-CoA dehydrogenase: C1N55_04140; acyl-CoA dehydrogenase: C1N55_02180, C1N55_17375.
* 2-Methylacetoacetyl-CoA => Propanoyl-CoA + Acetyl-CoA. Propanoyl-CoA + Acetyl-CoA <=> CoA + 2-Methylacetoacetyl-CoA (R00927, EC 2.3.1.16). Catalysed by acetyl-CoA acyltransferase: C1N55_15205, C1N55_11310.
* Acetyl-CoA <=> Acetoacetyl-CoA. 2 Acetyl-CoA <=> CoA + Acetoacetyl-CoA (R00238, EC 2.3.1.16, 2.3.1.9). Catalysed by acetyl-CoA C-acetyltransferase: C1N55_10080, C1N55_11040, C1N55_07980, C1N55_04125; acetyl-CoA acyltransferase: C1N55_15205, C1N55_11310.
* [Dihydrolipoyllysine-residue (2-methylpropanoyl)transferase] S-(2-methylpropanoyl)dihydrolipoyllysine => 2-Methylpropanoyl-CoA + Enzyme N6-(dihydrolipoyl)lysine. 2-Methylpropanoyl-CoA + Enzyme N6-(dihydrolipoyl)lysine <=> CoA + [Dihydrolipoyllysine-residue (2-methylpropanoyl)transferase] S-(2-methylpropanoyl)dihydrolipoyllysine (R02662, EC 2.3.1.168). Catalysed by 2-oxoisovalerate dehydrogenase E2 component (dihydrolipoyl transacylase): C1N55_11700.
* 2-Methylpropanoyl-CoA => 2-Methylprop-2-enoyl-CoA. 2-Methylpropanoyl-CoA + Acceptor <=> 2-Methylprop-2-enoyl-CoA + Reduced acceptor (R02661, EC 1.3.8.1, 1.3.8.7). Catalysed by butyryl-CoA dehydrogenase: C1N55_04140; acyl-CoA dehydrogenase: C1N55_02180, C1N55_17375.
* (S)-3-Hydroxyisobutyrate <=> (S)-Methylmalonate semialdehyde. (S)-3-Hydroxyisobutyrate + NAD+ <=> (S)-Methylmalonate semialdehyde + NADH + H+ (R05066, EC 1.1.1.31). Catalysed by 3-hydroxyisobutyrate dehydrogenase: C1N55_05325.
* (S)-Methylmalonate semialdehyde => Methylmalonate. (S)-Methylmalonate semialdehyde + NAD+ + H2O <=> Methylmalonate + NADH + H+ (R03869, EC 1.2.1.3). Catalysed by aldehyde dehydrogenase (NAD+): C1N55_05255.
* Acetoacetate <=> Acetoacetyl-CoA. Succinyl-CoA + Acetoacetate <=> Succinate + Acetoacetyl-CoA (R00410, EC 2.8.3.5). Catalysed by 3-oxoacid CoA-transferase subunit A: C1N55_10070, C1N55_10525, C1N55_07660, C1N55_07725; 3-oxoacid CoA-transferase subunit B: C1N55_10520, C1N55_07665, C1N55_07720.
* Acetoacetate => Acetoacetyl-CoA. ATP + Acetoacetate + CoA <=> AMP + Diphosphate + Acetoacetyl-CoA (R01357, EC 6.2.1.16). Catalysed by acetoacetyl-CoA synthetase: C1N55_16815.
* L-Valine <=> 3-Methyl-2-oxobutanoic acid. L-Valine + 2-Oxoglutarate <=> 3-Methyl-2-oxobutanoic acid + L-Glutamate (R01214, EC 2.6.1.42). Catalysed by branched-chain amino acid aminotransferase: C1N55_11325.
* L-Valine <=> 3-Methyl-2-oxobutanoic acid. L-Valine + H2O + NAD+ <=> 3-Methyl-2-oxobutanoic acid + Ammonia + NADH + H+ (R01434, EC 1.4.1.9). Catalysed by leucine dehydrogenase: C1N55_11720.
* L-Isoleucine <=> (S)-3-Methyl-2-oxopentanoic acid. L-Isoleucine + 2-Oxoglutarate <=> (S)-3-Methyl-2-oxopentanoic acid + L-Glutamate (R02199, EC 2.6.1.42). Catalysed by branched-chain amino acid aminotransferase: C1N55_11325.
* L-3-Aminoisobutanoate <=> (S)-Methylmalonate semialdehyde. L-3-Aminoisobutanoate + 2-Oxoglutarate <=> (S)-Methylmalonate semialdehyde + L-Glutamate (R04188, EC 2.6.1.22). Catalysed by 4-aminobutyrate aminotransferase / (S)-3-amino-2-methylpropionate transaminase / 5-aminovalerate transaminase: C1N55_15835.
